28035.9 (emmamglass/PATHGENN), a genome-scale metabolic model of Staphylococcus lugdunensis: subsystems with one or two reactions
The model file names no subsystems; reactions are grouped by the subsystem or pathway that their identifiers have in BiGG, VMH, KEGG or MetaCyc, so a group may be only a fragment of its pathway.
Identifiers like seq:SZO_15360 are KEGG genes, often of other species, which seem to stand in for this genome's matching genes.

Caprolactam degradation
1. epsilon-Caprolactone lactonohydrolase (rxn02663_c), EC 3.1.1.-, 3.1.1.17
   2-Oxepanone + H2O -> 6-Hydroxyhexanoate + H+  (cytosol)
   Genes: seq:SZO_15360 or kphy:AOZ06_24390 or sez:Sez_0446 or emx:FKV68_30950 or mfj:MFLOJ_45320
2. N-cyclohexylformamide hydro-lyase (rxn04023_c), EC 4.2.1.103
   N-Cyclohexylformamide + H+ <-> Cyclohexyl isocyanide + H2O  (cytosol)
   Genes: bdf:WI26_18185

pyruvate fermentation to acetate and lactate I
1. Pyruvate Dehydrogenase (rxn30418_c), EC 1.2.1.-, 1.2.1.M10, 1.2.4.1
   CoA + NAD + Pyruvate <-> Acetyl-CoA + NADH + CO2  (cytosol)
   Genes: slg:SLGD_01781 or slg:SLGD_01397 or cbar:PATL70BA_2412 or slg:SLGD_00229 or slg:SLGD_01779 or pet:PEIBARAKI_5469 or slg:SLGD_01782 or ppd:Ppro_1027 or slg:SLGD_00513 or slg:SLGD_00232 or slg:SLGD_01780

Phenylpropanoid biosynthesis
1. Beta-D-Glucosyl-2-Coumarinate Glucohydrolase (rxn33569_c), EC 3.2.1.21
   beta-D-Glucosyl-2-coumarinate + H2O <-> beta-D-Glucose + 2-Coumarinate  (cytosol)
   Genes: mfol:DXT68_14260 or now:GBF35_11770
2. S-Adenosyl-L-Methionine:Caffeoyl-Coa 3-O-Methyltransferase (rxn33703_c), EC 2.1.1.104
   5-Hydroxyferuloyl-CoA + S-Adenosyl-L-methionine <-> Sinapoyl-CoA + S-Adenosyl-homocysteine + H+  (cytosol)
   Genes: bce:BC4378

Dioxin degradation
1. Salicylate Nadh Oxygen Oxidoreductase 1 Hydroxylating Decarboxylating (rxn31404_c), EC 1.14.13.1
   SALC + NADH + O2 + 2 H+ -> H2O + NAD + CO2 + Catechol  (cytosol)
   Genes: sgv:B1H19_08400 or amr:AM1_2165

Polycyclic aromatic hydrocarbon degradation
1. 1-Hydroxy-2-Naphthoate,Nadh:Oxygen Oxidoreductase (2-Hydroxylating, Decarboxylating) (rxn03906_c), EC 1.14.13.1, 1.14.13.135
   1-Hydroxy-2-naphthoate + NADH + O2 + 2 H+ -> 1,2-Naphthalenediol + H2O + NAD + CO2  (cytosol)
   Genes: sgv:B1H19_08400 or amr:AM1_2165
2. Phthalate,NADH:oxygen oxidoreductase (4,5-hydroxylating) (rxn02593_c), EC 1.14.12.7
   Phthalate + NADH + O2 + H+ -> Phthalate-4,5-cis-dihydrodiol + NAD  (cytosol)
   Genes: rid:RIdsm_00904

Butirosin and neomycin biosynthesis
1. FMN reductase (rxn13939_c), EC 1.5.1.-, 1.5.1.29, 1.5.1.38
   NADPH + FMN + H+ <-> NADP + FMNH2  (cytosol)
   Genes: ava:Ava_2443 or slg:SLGD_02479

Lipoic acid metabolism
1. ATP:lipoate adenylyltransferase (rxn15699_c), EC 2.7.7.63
   (R)-Lipoic acid + ATP -> PPi + Lipoyl-AMP  (cytosol)
   Genes: slg:SLGD_00254 or mta:Moth_1939 or slg:SLGD_01841
2. rxn07585 (rxn07585_c), EC 2.7.7.63
   Lipoyl-AMP + Apoprotein <-> Protein N6-(lipoyl)lysine + AMP + 2 H+  (cytosol)
   Genes: slg:SLGD_00254 or mta:Moth_1939 or slg:SLGD_01841

Biosynthesis of unsaturated fatty acids
1. rxn07573 (rxn07573_c), EC 1.1.1.-
   3-Oxostearoyl-CoA + NADPH + H+ <-> 3-Hydroxystearoyl-CoA + NADP  (cytosol)
   Genes: slg:SLGD_00219 or slg:SLGD_00349 or slg:SLGD_00216 or slg:SLGD_01614 or sch:Sphch_3974 or dte:Dester_1016 or slg:SLGD_01675

Tyrosine metabolism
1. 3,4-Dihydroxyphenylglycolaldehyde Reductase (rxn38318_c), EC 1.1.1.1
   3,4-Dihydroxymandelaldehyde + NADH + H+ <-> 3,4-Dihydroxyphenylethyleneglycol + NAD  (cytosol)
   Genes: slg:SLGD_02225 or std:SPPN_10495 or reh:H16_B1699
2. 3-Fumarylpyruvate Fumarylhydrolase (rxn00801_c), EC 3.7.1.-, 3.7.1.20, 3.7.1.5
   3-Fumarylpyruvate + H2O -> Pyruvate + H+ + Fumarate  (cytosol)
   Genes: ptb:DER53_14340

Retinol metabolism
1. Retinol Dehydrogenase (rxn32074_c), EC 1.1.1.1, 1.1.1.105
   Retinol + NAD <-> Retinal + NADH + H+  (cytosol)
   Genes: slg:SLGD_02225 or std:SPPN_10495 or reh:H16_B1699

Inositol phosphate metabolism
1. 1D-myo-Inositol 1-phosphate phosphohydrolase (rxn30897_c), EC 3.1.3.25
   Inositol 1-phosphate + H2O -> L-Inositol + Phosphate  (cytosol)
   Genes: sln:SLUG_07170 or slg:SLGD_01767
2. 1D-myo-Inositol 4-phosphate phosphohydrolase (rxn28169_c), EC 3.1.3.25
   Inositol 4-phosphate + H2O -> Phosphate + L-Inositol  (cytosol)
   Genes: sln:SLUG_07170 or slg:SLGD_01767

superpathway of cytosolic glycolysis (plants), pyruvate dehydrogenase and TCA cycle
1. 2-Oxoglutarate dehydrogenase complex (rxn17745_c), EC 1.2.1.M9, 1.2.4.2, 1.8.1.4
   NAD + CoA + 2-Oxoglutarate <-> Succinyl-CoA + NADH + CO2  (cytosol)
   Genes: slg:SLGD_01506 or slg:SLGD_01397 or cbar:PATL70BA_2412 or slg:SLGD_00229 or slg:SLGD_01779 or slg:SLGD_00513 or slg:SLGD_01507

glycerol degradation V
1. Phosphoenolpyruvate:glycerone phosphotransferase (rxn00745_c), EC 2.7.1.121
   Phosphoenolpyruvate + Glycerone -> Glycerone-phosphate + Pyruvate  (cytosol)
   Genes: slg:SLGD_02172 or cai:Caci_1098

beta-alanine biosynthesis II
1. Propionate--Coa Ligase (rxn28089_c), EC 6.2.1.1, 6.2.1.17
   ATP + CoA + Propionate -> Propionyl-CoA + PPi + AMP + H+  (cytosol)
   Genes: slg:SLGD_01199 or slg:SLGD_00376

Biosynthesis of ansamycins
1. 1-deoxy-1-imino-D-erythrose 4-phosphate synthase (rxn38499_c), EC 2.2.1.1
   Aminofructose 6-phosphate + ribose-5-phosphate <-> Iminoerythrose 4-phosphate + Sedoheptulose7-phosphate  (cytosol)
   Genes: apv:Apar_0129 or sln:SLUG_15560

Carbon fixation in photosynthetic organisms
1. Transketolase, Putative (rxn31366_c), EC 2.2.1.1
   D-fructose-6-phosphate + Glyceraldehyde3-phosphate <-> D-Erythrose4-phosphate + D-Xylulose5-phosphate  (cytosol)
   Genes: apv:Apar_0129 or sln:SLUG_15560
2. Sedoheptulose 1,7-Bisphosphate D-Glyceraldehyde-3-Phosphate-Lyase (rxn31868_c), EC 4.1.2.-, 4.1.2.13
   Glycerone-phosphate + D-Erythrose4-phosphate <-> Sedoheptulose 1,7-bisphosphate  (cytosol)
   Genes: slg:SLGD_00388 or slg:SLGD_00899

C5-Branched dibasic acid metabolism
1. Itaconate--CoA ligase (ADP-forming) (rxn30152_c), EC 6.2.1.5
   Itaconate + ATP + CoA <-> Itaconyl-CoA + ADP + Phosphate  (cytosol)
   Genes: sln:SLUG_16520 or sln:SLUG_16530

Carbon fixation pathways in prokaryotes
1. Propanoyl-Coa:Nadp+ 2-Oxidoreductase, Nucleus (rxn35427_c), EC 1.3.1.-, 1.3.1.84
   NADP + Propionyl-CoA <-> NADPH + H+ + Acrylyl-CoA  (cytosol)
   Genes: slg:SLGD_00663 or ccx:COCOR_03605

enterobacterial common antigen biosynthesis
1. Udp-N-Acetyl-D-Glucosamine:Undecaprenyl-Phosphate N-Acetyl-D-Glucosamine Phosphotransferase (rxn08040_c), EC 2.7.8.33
   UDP-N-acetylglucosamine + Undecaprenylphosphate <-> Undecaprenyl diphospho N-acetyl-glucosamine + UMP  (cytosol)
   Genes: slg:SLGD_02082

superpathway of seleno-compound metabolism
1. O3-Acetyl-L-serine acetate-lyase (adding hydrogen sulfide) (rxn35480_c), EC 2.5.1.47
   O-Acetyl-L-serine + Selenide <-> Acetate + Selenocysteine  (cytosol)
   Genes: lgn:ABM34_10170 or slg:SLGD_02395

Glycosphingolipid biosynthesis - ganglio series
1. N-Acetyl-D-galactosaminyl-(N-acetylneuraminyl)-D-galactosyl-D- glucosylceramide N-acetylhexosaminohydrolase (rxn15478_c), EC 3.2.1.52
   GM2 + H2O <-> N-Acetyl-beta-D-galactosamine + GM3  (cytosol)
   Genes: sln:SLUG_00250

Aminoacyl-tRNA biosynthesis
1. Glu-Trna(Gln):L-Glutamine Amido-Ligase(Adp-Forming) (rxn10534_c), EC 6.3.5.7
   Glu-tRNA(Gln) + H2O + ATP + L-Glutamine <-> Gln-tRNA(Gln) + ADP + Phosphate + L-Glutamate + H+  (cytosol)
   Genes: slg:SLGD_01028 or slg:SLGD_01027 or slg:SLGD_01026
2. Asp-tRNA(Asn):L-glutamine amido-ligase (ADP-forming) (rxn11595_c), EC 6.3.5.6
   Asn-tRNA(Asn) + ADP + Phosphate + L-Glutamate + 2 H+ <-> Asp-tRNA(Asn) + H2O + ATP + L-Glutamine  (cytosol)
   Genes: slg:SLGD_01028 or slg:SLGD_01027 or slg:SLGD_01026

N-Glycan biosynthesis
1. Dolichyl-phosphate beta-glucosyltransferase (rxn31867_c), EC 2.4.1.117
   Dolichyl phosphate + UDP-glucose + H+ <-> Dolichyl beta-D-glucosyl phosphate + UDP  (cytosol)
   Genes: asoc:CB4_04185

Sphingolipid metabolism
1. Sulfatide sulfohydrolase (rxn06798_c), EC 3.1.6.1, 3.1.6.8
   Sulfatide + H2O <-> Cerebroside + Sulfate + H+  (cytosol)
   Genes: vir:X953_15095

Steroid hormone biosynthesis
1. Estrone 3-sulfate sulfohydrolase (rxn02798_c), EC 3.1.6.1, 3.1.6.2
   Estrone 3-sulfate + H2O -> Estrone + Sulfate + H+  (cytosol)
   Genes: vir:X953_15095

molybdenum cofactor biosynthesis
1. ATP:molybdopterin adenylyltransferase (rxn16574_c), EC 2.7.7.75
   Molybdopterin + ATP <-> 5'-O-{[({[(5aR,8R,9aR)-2-amino-4-oxo-6-sulfanyl-7-sulfido-3,5,5a,8,9a,10-hexahydro-4H-pyrano[3,2-g]pteridin-8-yl]methoxy}phosphinato)oxy]phosphinato}adenosine + PPi  (cytosol)
   Genes: slg:SLGD_00750
2. Adenylyl-Molybdopterin:Molybdate Molybdate Transferase (Amp-Forming) (rxn16583_c), EC 2.10.1.1
   Molybdate + 5'-O-{[({[(5aR,8R,9aR)-2-amino-4-oxo-6-sulfanyl-7-sulfido-3,5,5a,8,9a,10-hexahydro-4H-pyrano[3,2-g]pteridin-8-yl]methoxy}phosphinato)oxy]phosphinato}adenosine + H+ <-> Mo-molybdopterin + H2O + AMP  (cytosol)
   Genes: lxl:KDY119_02433 or iva:Isova_2221 or aai:AARI_04680 or sln:SLUG_07500

Ether lipid metabolism
1. Plasmenylethanolamine ethanolamine phosphohydrolase (rxn31520_c), EC 3.1.4.3
   Plasmenylethanolamine + H2O <-> 1-Alkenyl-2-acylglycerol + H+ + Phosphoethanolamine  (cytosol)
   Genes: sln:SLUG_00320

Phosphonate and phosphinate metabolism
1. acetyl-CoA:demethylphosphinothricin N-acetyltransferase (rxn14043_c), EC 2.3.1.-, 2.3.1.183
   Demethylphosphinothricin + Acetyl-CoA <-> N-Adpt + CoA + H+  (cytosol)
   Genes: mmw:Mmwyl1_0493

Fluorobenzoate degradation
1. 5-fluoromuconolactone lactonohydrolase (rxn07908_c), EC 3.1.1.45
   5-Fluoromuconolactone + H2O <-> F- + 2 H+ + Maleylacetate  (cytosol)
   Genes: dpg:DESPIGER_0862
2. 4-fluoromuconolactone lactonohydrolase (rxn07909_c), EC 3.1.1.45
   4-Fluoromuconolactone + H2O <-> 2 H+ + F- + Maleylacetate  (cytosol)
   Genes: dpg:DESPIGER_0862

Toluene degradation
1. Dienelactone Hydrolase (rxn16084_c), EC 3.1.1.45
   2-Chloro-5-methyl-cis-dienelactone + H2O <-> 2-Chloro-5-methylmaleylacetate + H+  (cytosol)
   Genes: dpg:DESPIGER_0862
2. Dienelactone Hydrolase (rxn16082_c), EC 3.1.1.45
   3-Chloro-2-methylmaleylacetate + H+ -> 3-Chloro-2-methyldienelactone + H2O  (cytosol)
   Genes: dpg:DESPIGER_0862

Polyketide sugar unit biosynthesis
1. S-Adenosyl-L-Methionine:Dtdp-3-Amino-3,4,6-Trideoxy-Alpha-D-Glucopyranose 3-N,N-Dimethyltransferase (rxn03814_c), EC 2.1.1.234
   dTDP-3-amino-3,4,6-trideoxy-alpha-D-glucose + 2 S-Adenosyl-L-methionine -> dTDP-alpha-D-desosamine + 2 S-Adenosyl-homocysteine + 2 H+  (cytosol)
   Genes: ams:AMIS_50600

superpathway of (Kdo)2-lipid A biosynthesis
1. D-Arabinose-5-Phosphate Aldose-Ketose-Isomerase (rxn32044_c), EC 5.3.1.13
   D-Ribulose5-phosphate <-> D-Arabinose5-phosphate  (cytosol)
   Genes: psya:AOT82_565 or sgy:Sgly_1598

base-degraded thiamine salvage
1. 4-amino-5-aminomethyl-2-methylpyrimidine aminohydrolase (rxn16839_c), EC 3.5.99.2
   NH3 + Toxopyrimidine -> (4-amino-2-methylpyrimidin-5-yl)methanaminium + H2O + H+  (cytosol)
   Genes: slg:SLGD_00928

Lipopolysaccharide biosynthesis
1. Udp-2,3-Bis(3-Hydroxytetradecanoyl)Glucosamine:2,3-Bis-(3-Hydroxytetradecanoyl)-Alpha-D-Glucosaminyl-1-Phosphate 2,3-Bis(3-Hydroxytetradecanoyl)-Glucosaminyltransferase (rxn03159_c), EC 2.4.1.182
   UDP-2,3-bis(3-hydroxytetradecanoyl)glucosamine + Lipid X <-> Lipid A disaccharide + UDP  (cytosol)
   Genes: bacc:BRDCF_p905
2. CTP:3-deoxy-D-manno-octulosonate cytidylyltransferase (rxn02405_c), EC 2.7.7.38
   KDO + CTP -> CMP-KDO + PPi + H+  (cytosol)
   Genes: lyj:FKV23_08795

Synthesis and degradation of ketone bodies
1. Hydroxymethylglutaryl Coa Synthase, Mitochondrial (rxn30395_c), EC 2.3.3.10, 4.1.3.5
   H2O + Acetyl-CoA + Acetoacetyl-CoA -> HMG-CoA + CoA + H+  (cytosol)
   Genes: slg:SLGD_00446

unsaturated, even numbered fatty acid beta-oxidation
1. Atech2 (rxn32636_c), EC 4.2.1.119, 4.2.1.17, 4.2.1.55
   3-Hydroxybutanoyl-CoA <-> H2O + Crotonyl-CoA  (cytosol)
   Genes: dex:HWD60_13890

Penicillin and cephalosporin biosynthesis
1. N-(5-Amino-5-Carboxypentanoyl)-L-Cysteinyl-D-Valine Synthase (rxn19004_c), EC 6.3.2.26
   H2O + 3 ATP + L-Cysteine + L-Valine + L-2-Aminoadipate -> ACV + 3 PPi + 3 AMP + 6 H+  (cytosol)
   Genes: amyy:YIM_39185

Steroid biosynthesis
1. Farnesyl-diphosphate:farnesyl-diphosphate farnesyltransferase (rxn37933_c), EC 2.5.1.-, 2.5.1.103, 2.5.1.21
   2 Farnesyldiphosphate -> PPi + H+ + Presqualene diphosphate  (cytosol)
   Genes: slg:SLGD_00187

citrate lyase activation
1. Atp:3'-Dephospho-Coa 5-Triphosphoribosyltransferase (rxn09320_c), EC 2.4.2.52, 2.7.8.25
   ATP + Dephospho-CoA <-> 2'-(5''-triphosphoribosyl)-3'-dephospho-CoA + Adenine  (cytosol)
   Genes: auh:AWM75_07060

Arachidonic acid metabolism
1. Glutathione: 15-HPETE oxidoreductase (rxn04841_c), EC 1.11.1.9
   15(S)-HPETE + 2 GSH -> 15(S)-HETE + H2O + Oxidized glutathione  (cytosol)
   Genes: slg:SLGD_01586
2. Glutathione: 5-HPETE oxidoreductase (rxn04840_c), EC 1.11.1.9
   5(S)-HPETE + 2 GSH -> 5-HETE + H2O + Oxidized glutathione  (cytosol)
   Genes: slg:SLGD_01586

trehalose degradation I (low osmolarity)
1. R06113 (rxn15074_c), EC 3.2.1.122, 3.2.1.93
   H2O + Trehalose 6-phosphate <-> beta-D-Glucose + beta-D-Glucose 6-phosphate  (cytosol)
   Genes: slg:SLGD_02440

superpathway of fatty acid biosynthesis II (plant)
1. Trans Hexadecenoyl-[Acp] Reductase (rxn25752_c), EC 1.3.1.9
   Palmitoyl-ACP + NAD -> NADH + H+ + (2E)-Hexadecenoyl-[acp]  (cytosol)

thiazole component of thiamine diphosphate biosynthesis IV
1. rxn45535_c, EC 2.4.2.59
   NAD + Glycine + H2S -> 2-carboxylate-4-methyl-5-beta-(ethyl adenosine 5-diphosphate) thiazole + 3 H2O + H+ + Nicotinamide  (cytosol)

poly(ribitol phosphate) wall teichoic acid biosynthesis I (B. subtilis)
1. Udp-N-Acetyl-D-Mannosamine:N-Acetyl-Beta-D-Glucosaminyldiphosphoundecaprenol Beta-1,4-N-Acetylmannosaminyltransferase (rxn03852_c), EC 2.4.1.187
   Undecaprenyl diphospho N-acetyl-glucosamine + UDP-N-acetyl-D-mannosamine -> N-Acetyl-beta-D-mannosaminyl-1,4-N-acetyl-D- glucosaminyldiphosphoundecaprenol + UDP  (cytosol)

iron reduction and absorption
1. RXN-9458.ce (rxn25583_c)
   2 Fe2+ [extracellular] -> 2 Fe2+ [cytosol]

rubber biosynthesis
1. Farnesyl Diphosphate:Isopentenyl Diphosphate Farnesyl Cistransferase (rxn03843_c), EC 2.5.1.-
   Isopentenyldiphosphate + Farnesyldiphosphate -> trans,trans,cis-Geranylgeranyl diphosphate + PPi + H+  (cytosol)

thiazole biosynthesis III (eukaryotes)
1. Rxnqt-4301.C (rxn27030_c)
   H2O + 2-carboxylate-4-methyl-5-beta-(ethyl adenosine 5-diphosphate) thiazole -> CO2 + AMP + H+ + 4-Methyl-5--2-phosphoethyl-thiazole  (cytosol)

L-proline biosynthesis II (from arginine)
1. L-Citrulline N5-carbamoyldihydrolase (rxn00465_c), EC 3.5.1.20
   H2O + 2 H+ + Citrulline -> CO2 + NH3 + Ornithine  (cytosol)

L-lysine biosynthesis I
1. L-Aspartate-4-Semialdehyde Hydro-Lyase (Adding Pyruvate And Cyclizing) (rxn01644_c), EC 4.2.1.52
   Pyruvate + L-Aspartate4-semialdehyde -> Dihydrodipicolinate + 2 H2O + H+  (cytosol)

C4 photosynthetic carbon assimilation cycle, NAD-ME type
1. L-aspartate transport via diffusion (extracellular to periplasm) (rxn08170_c)
   L-Aspartate [extracellular] -> L-Aspartate [cytosol]